# Fatty acid metabolism - Pendulispora rubella
KEGG pathway prue01212
Organism: Pendulispora rubella (Prokaryotes > Bacteria > Myxococcota > Pendulispora)
Genes are placed on KEGG's reference pathway by orthology. The organism may not use every step.
Class: Pathway map

## beta-Oxidation (module M00087, complete in this genome)
(1) Palmitoyl-CoA => trans-Hexadec-2-enoyl-CoA. Palmitoyl-CoA + FAD <=> trans-Hexadec-2-enoyl-CoA + FADH2 (R01279, EC 1.3.3.6, 1.3.8.7, 1.3.8.8). Catalysed by acyl-CoA oxidase: LVJ94_32315; acyl-CoA dehydrogenase: LVJ94_04645, LVJ94_09350, LVJ94_11210, LVJ94_25520, LVJ94_34390, LVJ94_43170, LVJ94_48035; long-chain-acyl-CoA dehydrogenase: LVJ94_25060.
(2) trans-Hexadec-2-enoyl-CoA <=> (S)-3-Hydroxyhexadecanoyl-CoA. (S)-3-Hydroxyhexadecanoyl-CoA <=> trans-Hexadec-2-enoyl-CoA + H2O (R04738, EC 4.2.1.17). Catalysed by 3-hydroxyacyl-CoA dehydrogenase / enoyl-CoA hydratase / 3-hydroxybutyryl-CoA epimerase: fadJ (LVJ94_45785).
(3) (S)-3-Hydroxyhexadecanoyl-CoA <=> 3-Oxopalmitoyl-CoA. (S)-3-Hydroxyhexadecanoyl-CoA + NAD+ <=> 3-Oxopalmitoyl-CoA + NADH + H+ (R04737, EC 1.1.1.35). Catalysed by 3-hydroxyacyl-CoA dehydrogenase / enoyl-CoA hydratase / 3-hydroxybutyryl-CoA epimerase: fadJ; 3-hydroxyacyl-CoA dehydrogenase: LVJ94_15755, LVJ94_25510.
(4) 3-Oxopalmitoyl-CoA <=> Tetradecanoyl-CoA + Acetyl-CoA. Tetradecanoyl-CoA + Acetyl-CoA <=> CoA + 3-Oxopalmitoyl-CoA (R03991, EC 2.3.1.16). Catalysed by acetyl-CoA acyltransferase: LVJ94_10315, LVJ94_15760, LVJ94_25505, fadI (LVJ94_45780).
(5) Tetradecanoyl-CoA => trans-Tetradec-2-enoyl-CoA. Tetradecanoyl-CoA + FAD <=> trans-Tetradec-2-enoyl-CoA + FADH2 (R03990, EC 1.3.3.6, 1.3.8.7, 1.3.8.8). Catalysed by acyl-CoA oxidase: LVJ94_32315; acyl-CoA dehydrogenase: LVJ94_04645, LVJ94_09350, LVJ94_11210, LVJ94_25520, LVJ94_34390, LVJ94_43170, LVJ94_48035; long-chain-acyl-CoA dehydrogenase: LVJ94_25060.
(6) trans-Tetradec-2-enoyl-CoA <=> (S)-3-Hydroxytetradecanoyl-CoA. (S)-3-Hydroxytetradecanoyl-CoA <=> trans-Tetradec-2-enoyl-CoA + H2O (R04740, EC 4.2.1.17). Catalysed by 3-hydroxyacyl-CoA dehydrogenase / enoyl-CoA hydratase / 3-hydroxybutyryl-CoA epimerase: fadJ.
(7) (S)-3-Hydroxytetradecanoyl-CoA <=> 3-Oxotetradecanoyl-CoA. (S)-3-Hydroxytetradecanoyl-CoA + NAD+ <=> 3-Oxotetradecanoyl-CoA + NADH (R04739, EC 1.1.1.35). Catalysed by 3-hydroxyacyl-CoA dehydrogenase / enoyl-CoA hydratase / 3-hydroxybutyryl-CoA epimerase: fadJ; 3-hydroxyacyl-CoA dehydrogenase: LVJ94_15755, LVJ94_25510.
(8) 3-Oxotetradecanoyl-CoA <=> Lauroyl-CoA + Acetyl-CoA. Lauroyl-CoA + Acetyl-CoA <=> CoA + 3-Oxotetradecanoyl-CoA (R03858, EC 2.3.1.16). Catalysed by acetyl-CoA acyltransferase: LVJ94_10315, LVJ94_15760, LVJ94_25505, fadI.
(9) Lauroyl-CoA => 2-trans-Dodecenoyl-CoA. Lauroyl-CoA + FAD <=> 2-trans-Dodecenoyl-CoA + FADH2 (R03857, EC 1.3.3.6, 1.3.8.7, 1.3.8.8). Catalysed by acyl-CoA oxidase: LVJ94_32315; acyl-CoA dehydrogenase: LVJ94_04645, LVJ94_09350, LVJ94_11210, LVJ94_25520, LVJ94_34390, LVJ94_43170, LVJ94_48035; long-chain-acyl-CoA dehydrogenase: LVJ94_25060.
(10) 2-trans-Dodecenoyl-CoA <=> (S)-3-Hydroxydodecanoyl-CoA. (S)-3-Hydroxydodecanoyl-CoA <=> 2-trans-Dodecenoyl-CoA + H2O (R04170, EC 4.2.1.17). Catalysed by 3-hydroxyacyl-CoA dehydrogenase / enoyl-CoA hydratase / 3-hydroxybutyryl-CoA epimerase: fadJ.
(11) (S)-3-Hydroxydodecanoyl-CoA <=> 3-Oxododecanoyl-CoA. (S)-3-Hydroxydodecanoyl-CoA + NAD+ <=> 3-Oxododecanoyl-CoA + NADH + H+ (R04741, EC 1.1.1.35). Catalysed by 3-hydroxyacyl-CoA dehydrogenase / enoyl-CoA hydratase / 3-hydroxybutyryl-CoA epimerase: fadJ; 3-hydroxyacyl-CoA dehydrogenase: LVJ94_15755, LVJ94_25510.
(12) 3-Oxododecanoyl-CoA <=> Decanoyl-CoA + Acetyl-CoA. Decanoyl-CoA + Acetyl-CoA <=> CoA + 3-Oxododecanoyl-CoA (R04742, EC 2.3.1.16). Catalysed by acetyl-CoA acyltransferase: LVJ94_10315, LVJ94_15760, LVJ94_25505, fadI.
(13) Decanoyl-CoA => trans-Dec-2-enoyl-CoA. Decanoyl-CoA + FAD <=> trans-Dec-2-enoyl-CoA + FADH2 (R04754, EC 1.3.3.6, 1.3.8.7, 1.3.8.8). Catalysed by acyl-CoA oxidase: LVJ94_32315; acyl-CoA dehydrogenase: LVJ94_04645, LVJ94_09350, LVJ94_11210, LVJ94_25520, LVJ94_34390, LVJ94_43170, LVJ94_48035; long-chain-acyl-CoA dehydrogenase: LVJ94_25060.
(14) trans-Dec-2-enoyl-CoA <=> (S)-Hydroxydecanoyl-CoA. (S)-Hydroxydecanoyl-CoA <=> trans-Dec-2-enoyl-CoA + H2O (R04744, EC 4.2.1.17). Catalysed by 3-hydroxyacyl-CoA dehydrogenase / enoyl-CoA hydratase / 3-hydroxybutyryl-CoA epimerase: fadJ.
(15) (S)-Hydroxydecanoyl-CoA <=> 3-Oxodecanoyl-CoA. (S)-Hydroxydecanoyl-CoA + NAD+ <=> 3-Oxodecanoyl-CoA + NADH + H+ (R04743, EC 1.1.1.35). Catalysed by 3-hydroxyacyl-CoA dehydrogenase: LVJ94_15755, LVJ94_25510.
(16) 3-Oxodecanoyl-CoA <=> Octanoyl-CoA + Acetyl-CoA. Octanoyl-CoA + Acetyl-CoA <=> CoA + 3-Oxodecanoyl-CoA (R03778, EC 2.3.1.16). Catalysed by acetyl-CoA acyltransferase: LVJ94_10315, LVJ94_15760, LVJ94_25505, fadI.
(17) Octanoyl-CoA => trans-Oct-2-enoyl-CoA. Octanoyl-CoA + FAD <=> trans-Oct-2-enoyl-CoA + FADH2 (R03777, EC 1.3.3.6, 1.3.8.7, 1.3.8.8). Catalysed by acyl-CoA oxidase: LVJ94_32315; acyl-CoA dehydrogenase: LVJ94_04645, LVJ94_09350, LVJ94_11210, LVJ94_25520, LVJ94_34390, LVJ94_43170, LVJ94_48035; long-chain-acyl-CoA dehydrogenase: LVJ94_25060.
(18) trans-Oct-2-enoyl-CoA <=> (S)-3-Hydroxyoctanoyl-CoA. (S)-3-Hydroxyoctanoyl-CoA <=> trans-Oct-2-enoyl-CoA + H2O (R04746, EC 4.2.1.17). Catalysed by 3-hydroxyacyl-CoA dehydrogenase / enoyl-CoA hydratase / 3-hydroxybutyryl-CoA epimerase: fadJ.
(19) (S)-3-Hydroxyoctanoyl-CoA <=> 3-Oxooctanoyl-CoA. (S)-3-Hydroxyoctanoyl-CoA + NAD+ <=> 3-Oxooctanoyl-CoA + NADH + H+ (R04745, EC 1.1.1.35). Catalysed by 3-hydroxyacyl-CoA dehydrogenase / enoyl-CoA hydratase / 3-hydroxybutyryl-CoA epimerase: fadJ; 3-hydroxyacyl-CoA dehydrogenase: LVJ94_15755, LVJ94_25510.
(20) 3-Oxooctanoyl-CoA <=> Hexanoyl-CoA + Acetyl-CoA. Hexanoyl-CoA + Acetyl-CoA <=> CoA + 3-Oxooctanoyl-CoA (R04747, EC 2.3.1.16). Catalysed by acetyl-CoA acyltransferase: LVJ94_10315, LVJ94_15760, LVJ94_25505, fadI.
(21) Hexanoyl-CoA => trans-Hex-2-enoyl-CoA. Hexanoyl-CoA + FAD <=> trans-Hex-2-enoyl-CoA + FADH2 (R04751, EC 1.3.3.6, 1.3.8.1, 1.3.8.7, 1.3.8.8). Catalysed by acyl-CoA oxidase: LVJ94_32315; butyryl-CoA dehydrogenase: LVJ94_08885, LVJ94_43390; acyl-CoA dehydrogenase: LVJ94_04645, LVJ94_09350, LVJ94_11210, LVJ94_25520, LVJ94_34390, LVJ94_43170, LVJ94_48035; long-chain-acyl-CoA dehydrogenase: LVJ94_25060.
(22) trans-Hex-2-enoyl-CoA <=> (S)-Hydroxyhexanoyl-CoA. (S)-Hydroxyhexanoyl-CoA <=> trans-Hex-2-enoyl-CoA + H2O (R04749, EC 4.2.1.17). Catalysed by 3-hydroxyacyl-CoA dehydrogenase / enoyl-CoA hydratase / 3-hydroxybutyryl-CoA epimerase: fadJ.
(23) (S)-Hydroxyhexanoyl-CoA <=> 3-Oxohexanoyl-CoA. (S)-Hydroxyhexanoyl-CoA + NAD+ <=> 3-Oxohexanoyl-CoA + NADH + H+ (R04748, EC 1.1.1.35). Catalysed by 3-hydroxyacyl-CoA dehydrogenase / enoyl-CoA hydratase / 3-hydroxybutyryl-CoA epimerase: fadJ; 3-hydroxyacyl-CoA dehydrogenase: LVJ94_15755, LVJ94_25510.
(24) 3-Oxohexanoyl-CoA <=> Butanoyl-CoA + Acetyl-CoA. Acetyl-CoA + Butanoyl-CoA <=> CoA + 3-Oxohexanoyl-CoA (R01177, EC 2.3.1.16, 2.3.1.9). Catalysed by acetyl-CoA C-acetyltransferase: LVJ94_31360, LVJ94_46470; acetyl-CoA acyltransferase: LVJ94_10315, LVJ94_15760, LVJ94_25505, fadI.
(25) Butanoyl-CoA <=> Crotonoyl-CoA. Butanoyl-CoA + FAD <=> FADH2 + Crotonoyl-CoA (R01175, EC 1.3.3.6, 1.3.8.1, 1.3.8.7). Catalysed by acyl-CoA oxidase: LVJ94_32315; butyryl-CoA dehydrogenase: LVJ94_08885, LVJ94_43390; acyl-CoA dehydrogenase: LVJ94_04645, LVJ94_09350, LVJ94_11210, LVJ94_25520, LVJ94_34390, LVJ94_43170, LVJ94_48035.
(26) Crotonoyl-CoA <=> (S)-3-Hydroxybutanoyl-CoA. (S)-3-Hydroxybutanoyl-CoA <=> Crotonoyl-CoA + H2O (R03026, EC 4.2.1.17). Catalysed by 3-hydroxyacyl-CoA dehydrogenase / enoyl-CoA hydratase / 3-hydroxybutyryl-CoA epimerase: fadJ.
(27) (S)-3-Hydroxybutanoyl-CoA <=> Acetoacetyl-CoA. (S)-3-Hydroxybutanoyl-CoA + NAD+ <=> Acetoacetyl-CoA + NADH + H+ (R01975, EC 1.1.1.35). Catalysed by 3-hydroxyacyl-CoA dehydrogenase / enoyl-CoA hydratase / 3-hydroxybutyryl-CoA epimerase: fadJ; 3-hydroxyacyl-CoA dehydrogenase: LVJ94_15755, LVJ94_25510.
(28) Acetoacetyl-CoA <=> Acetyl-CoA. 2 Acetyl-CoA <=> CoA + Acetoacetyl-CoA (R00238, EC 2.3.1.16, 2.3.1.9). Catalysed by acetyl-CoA C-acetyltransferase: LVJ94_31360, LVJ94_46470; acetyl-CoA acyltransferase: LVJ94_10315, LVJ94_15760, LVJ94_25505, fadI.

## Fatty acid biosynthesis, initiation (module M00082, complete in this genome)
(1) Acetyl-CoA => Malonyl-CoA. ATP + Acetyl-CoA + HCO3- <=> ADP + Orthophosphate + Malonyl-CoA (R00742, EC 6.4.1.2). Catalysed by acetyl-CoA carboxylase, biotin carboxylase subunit: LVJ94_08310, accC (LVJ94_15485); acetyl-CoA carboxylase carboxyl transferase subunit alpha: LVJ94_16895; acetyl-CoA carboxylase carboxyl transferase subunit beta: accD (LVJ94_11355); acetyl-CoA carboxylase biotin carboxyl carrier protein: accB (LVJ94_15490), LVJ94_22100.
(2) Malonyl-CoA => Malonyl-[acyl-carrier protein]. Malonyl-CoA + Acyl-carrier protein <=> CoA + Malonyl-[acyl-carrier protein] (R01626, EC 2.3.1.39). Catalysed by [acyl-carrier-protein] S-malonyltransferase: fabD (LVJ94_12760).
(3) From the substrate of step 1: Acetyl-CoA => Acetyl-[acyl-carrier protein]. Reaction R01624. No gene is listed for this step.
(4) Acetyl-[acyl-carrier protein] + Malonyl-[acyl-carrier protein] => Acetoacetyl-[acp]. Acetyl-[acyl-carrier protein] + Malonyl-[acyl-carrier protein] <=> Acetoacetyl-[acp] + CO2 + Acyl-carrier protein (R04355, EC 2.3.1.179, 2.3.1.41). Catalysed by 3-oxoacyl-[acyl-carrier-protein] synthase I: LVJ94_47795; 3-oxoacyl-[acyl-carrier-protein] synthase II: fabF (LVJ94_12745), LVJ94_12795, LVJ94_16310, LVJ94_16315, LVJ94_22270, fabF (LVJ94_27480), LVJ94_34335, LVJ94_34370, LVJ94_47805, LVJ94_47810, LVJ94_47815.
- Alternative to steps 3-4: Acetyl-CoA + Malonyl-[acyl-carrier protein] => Acetoacetyl-[acp]. Acetyl-CoA + Malonyl-[acyl-carrier protein] <=> Acetoacetyl-[acp] + CoA + CO2 (R10707, EC 2.3.1.180). Catalysed by 3-oxoacyl-[acyl-carrier-protein] synthase III: LVJ94_21020, LVJ94_21650, LVJ94_23605, LVJ94_33010, LVJ94_34345, LVJ94_34350, LVJ94_51235.

## Further reactions
- Acetoacetyl-[acp] => (3R)-3-Hydroxybutanoyl-[acyl-carrier protein]. (3R)-3-Hydroxybutanoyl-[acyl-carrier protein] + NADP+ <=> Acetoacetyl-[acp] + NADPH + H+ (R04533, EC 1.1.1.100). Catalysed by 3-oxoacyl-[acyl-carrier protein] reductase: LVJ94_01415, LVJ94_10310, LVJ94_11535, LVJ94_12755, LVJ94_13915, LVJ94_15060, LVJ94_22485, LVJ94_26905, LVJ94_30325, LVJ94_47785, LVJ94_47830, fabG (LVJ94_47835), LVJ94_50800, LVJ94_51295.
- But-2-enoyl-[acyl-carrier protein] => Butyryl-[acp]. Butyryl-[acp] + NAD+ <=> But-2-enoyl-[acyl-carrier protein] + NADH + H+ (R04429, EC 1.3.1.9). Catalysed by enoyl-[acyl-carrier protein] reductase I: LVJ94_38275.
- But-2-enoyl-[acyl-carrier protein] => Butyryl-[acp]. Butyryl-[acp] + NADP+ <=> But-2-enoyl-[acyl-carrier protein] + NADPH + H+ (R04430, EC 1.3.1.10, 1.3.1.104). Catalysed by enoyl-[acyl-carrier protein] reductase I: LVJ94_38275; enoyl-[acyl-carrier protein] reductase III: LVJ94_47840.
- Butyryl-[acp] + Malonyl-[acyl-carrier protein] => 3-Oxohexanoyl-[acp]. Butyryl-[acp] + Malonyl-[acyl-carrier protein] <=> 3-Oxohexanoyl-[acp] + CO2 + Acyl-carrier protein (R04952, EC 2.3.1.179, 2.3.1.41). Catalysed by 3-oxoacyl-[acyl-carrier-protein] synthase I: LVJ94_47795; 3-oxoacyl-[acyl-carrier-protein] synthase II: fabF, LVJ94_12795, LVJ94_16310, LVJ94_16315, LVJ94_22270, LVJ94_34335, LVJ94_34370, LVJ94_47805, LVJ94_47810, LVJ94_47815.
- 3-Oxohexanoyl-[acp] => (3R)-3-Hydroxyhexanoyl-[acyl-carrier protein]. (3R)-3-Hydroxyhexanoyl-[acyl-carrier protein] + NADP+ <=> 3-Oxohexanoyl-[acp] + NADPH + H+ (R04953, EC 1.1.1.100). Catalysed by 3-oxoacyl-[acyl-carrier protein] reductase: LVJ94_01415, LVJ94_10310, LVJ94_11535, LVJ94_12755, LVJ94_13915, LVJ94_15060, LVJ94_22485, LVJ94_26905, LVJ94_30325, LVJ94_47785, LVJ94_47830, fabG, LVJ94_50800, LVJ94_51295.
- trans-Hex-2-enoyl-[acp] => Hexanoyl-[acp]. Hexanoyl-[acp] + NAD+ <=> trans-Hex-2-enoyl-[acp] + NADH + H+ (R04955, EC 1.3.1.9). Catalysed by enoyl-[acyl-carrier protein] reductase I: LVJ94_38275.
- trans-Hex-2-enoyl-[acp] => Hexanoyl-[acp]. Hexanoyl-[acp] + NADP+ <=> trans-Hex-2-enoyl-[acp] + NADPH + H+ (R04956, EC 1.3.1.10, 1.3.1.104). Catalysed by enoyl-[acyl-carrier protein] reductase I: LVJ94_38275; enoyl-[acyl-carrier protein] reductase III: LVJ94_47840.
- Hexanoyl-[acp] + Malonyl-[acyl-carrier protein] => 3-Oxooctanoyl-[acp]. Hexanoyl-[acp] + Malonyl-[acyl-carrier protein] <=> 3-Oxooctanoyl-[acp] + CO2 + Acyl-carrier protein (R04957, EC 2.3.1.179, 2.3.1.41). Catalysed by 3-oxoacyl-[acyl-carrier-protein] synthase I: LVJ94_47795; 3-oxoacyl-[acyl-carrier-protein] synthase II: fabF, LVJ94_12795, LVJ94_16310, LVJ94_16315, LVJ94_22270, LVJ94_34335, LVJ94_34370, LVJ94_47805, LVJ94_47810, LVJ94_47815.
- 3-Oxooctanoyl-[acp] => (3R)-3-Hydroxyoctanoyl-[acyl-carrier protein]. (3R)-3-Hydroxyoctanoyl-[acyl-carrier protein] + NADP+ <=> 3-Oxooctanoyl-[acp] + NADPH + H+ (R04536, EC 1.1.1.100). Catalysed by 3-oxoacyl-[acyl-carrier protein] reductase: LVJ94_01415, LVJ94_10310, LVJ94_11535, LVJ94_12755, LVJ94_13915, LVJ94_15060, LVJ94_22485, LVJ94_26905, LVJ94_30325, LVJ94_47785, LVJ94_47830, fabG, LVJ94_50800, LVJ94_51295.
- trans-Oct-2-enoyl-[acp] => Octanoyl-[acp]. Octanoyl-[acp] + NAD+ <=> trans-Oct-2-enoyl-[acp] + NADH + H+ (R04958, EC 1.3.1.9). Catalysed by enoyl-[acyl-carrier protein] reductase I: LVJ94_38275.
- trans-Oct-2-enoyl-[acp] => Octanoyl-[acp]. Octanoyl-[acp] + NADP+ <=> trans-Oct-2-enoyl-[acp] + NADPH + H+ (R04959, EC 1.3.1.10, 1.3.1.104). Catalysed by enoyl-[acyl-carrier protein] reductase I: LVJ94_38275; enoyl-[acyl-carrier protein] reductase III: LVJ94_47840.
- Octanoyl-[acp] + Malonyl-[acyl-carrier protein] => 3-Oxodecanoyl-[acp]. Octanoyl-[acp] + Malonyl-[acyl-carrier protein] <=> 3-Oxodecanoyl-[acp] + CO2 + Acyl-carrier protein (R04960, EC 2.3.1.179, 2.3.1.41). Catalysed by 3-oxoacyl-[acyl-carrier-protein] synthase I: LVJ94_47795; 3-oxoacyl-[acyl-carrier-protein] synthase II: fabF, LVJ94_12795, LVJ94_16310, LVJ94_16315, LVJ94_22270, LVJ94_34335, LVJ94_34370, LVJ94_47805, LVJ94_47810, LVJ94_47815.
- 3-Oxodecanoyl-[acp] => (3R)-3-Hydroxydecanoyl-[acyl-carrier protein]. (3R)-3-Hydroxydecanoyl-[acyl-carrier protein] + NADP+ <=> 3-Oxodecanoyl-[acp] + NADPH (R04534, EC 1.1.1.100). Catalysed by 3-oxoacyl-[acyl-carrier protein] reductase: LVJ94_01415, LVJ94_10310, LVJ94_11535, LVJ94_12755, LVJ94_13915, LVJ94_15060, LVJ94_22485, LVJ94_26905, LVJ94_30325, LVJ94_47785, LVJ94_47830, fabG, LVJ94_50800, LVJ94_51295.
- trans-Dec-2-enoyl-[acp] => Decanoyl-[acp]. Decanoyl-[acp] + NAD+ <=> trans-Dec-2-enoyl-[acp] + NADH + H+ (R04961, EC 1.3.1.9). Catalysed by enoyl-[acyl-carrier protein] reductase I: LVJ94_38275.
- trans-Dec-2-enoyl-[acp] => Decanoyl-[acp]. Decanoyl-[acp] + NADP+ <=> trans-Dec-2-enoyl-[acp] + NADPH + H+ (R04962, EC 1.3.1.10, 1.3.1.104). Catalysed by enoyl-[acyl-carrier protein] reductase I: LVJ94_38275; enoyl-[acyl-carrier protein] reductase III: LVJ94_47840.
- Decanoyl-[acp] + Malonyl-[acyl-carrier protein] => 3-Oxododecanoyl-[acp]. Decanoyl-[acp] + Malonyl-[acyl-carrier protein] <=> 3-Oxododecanoyl-[acp] + CO2 + Acyl-carrier protein (R04963, EC 2.3.1.179, 2.3.1.41). Catalysed by 3-oxoacyl-[acyl-carrier-protein] synthase I: LVJ94_47795; 3-oxoacyl-[acyl-carrier-protein] synthase II: fabF, LVJ94_12795, LVJ94_16310, LVJ94_16315, LVJ94_22270, LVJ94_34335, LVJ94_34370, LVJ94_47805, LVJ94_47810, LVJ94_47815.
- 3-Oxododecanoyl-[acp] => (3R)-3-Hydroxydodecanoyl-[acyl-carrier protein]. (3R)-3-Hydroxydodecanoyl-[acyl-carrier protein] + NADP+ <=> 3-Oxododecanoyl-[acp] + NADPH + H+ (R04964, EC 1.1.1.100). Catalysed by 3-oxoacyl-[acyl-carrier protein] reductase: LVJ94_01415, LVJ94_10310, LVJ94_11535, LVJ94_12755, LVJ94_13915, LVJ94_15060, LVJ94_22485, LVJ94_26905, LVJ94_30325, LVJ94_47785, LVJ94_47830, fabG, LVJ94_50800, LVJ94_51295.
- trans-Dodec-2-enoyl-[acp] => Dodecanoyl-[acyl-carrier protein]. Dodecanoyl-[acyl-carrier protein] + NAD+ <=> trans-Dodec-2-enoyl-[acp] + NADH + H+ (R04724, EC 1.3.1.9). Catalysed by enoyl-[acyl-carrier protein] reductase I: LVJ94_38275.
- trans-Dodec-2-enoyl-[acp] => Dodecanoyl-[acyl-carrier protein]. Dodecanoyl-[acyl-carrier protein] + NADP+ <=> trans-Dodec-2-enoyl-[acp] + NADPH + H+ (R04725, EC 1.3.1.10, 1.3.1.104). Catalysed by enoyl-[acyl-carrier protein] reductase I: LVJ94_38275; enoyl-[acyl-carrier protein] reductase III: LVJ94_47840.
- Dodecanoyl-[acyl-carrier protein] + Malonyl-[acyl-carrier protein] => 3-Oxotetradecanoyl-[acp]. Dodecanoyl-[acyl-carrier protein] + Malonyl-[acyl-carrier protein] <=> 3-Oxotetradecanoyl-[acp] + CO2 + Acyl-carrier protein (R04726, EC 2.3.1.179, 2.3.1.41). Catalysed by 3-oxoacyl-[acyl-carrier-protein] synthase I: LVJ94_47795; 3-oxoacyl-[acyl-carrier-protein] synthase II: fabF, LVJ94_12795, LVJ94_16310, LVJ94_16315, LVJ94_22270, LVJ94_34335, LVJ94_34370, LVJ94_47805, LVJ94_47810, LVJ94_47815.
- 3-Oxotetradecanoyl-[acp] => (3R)-3-Hydroxytetradecanoyl-[acyl-carrier protein]. (3R)-3-Hydroxytetradecanoyl-[acyl-carrier protein] + NADP+ <=> 3-Oxotetradecanoyl-[acp] + NADPH + H+ (R04566, EC 1.1.1.100). Catalysed by 3-oxoacyl-[acyl-carrier protein] reductase: LVJ94_01415, LVJ94_10310, LVJ94_11535, LVJ94_12755, LVJ94_13915, LVJ94_15060, LVJ94_22485, LVJ94_26905, LVJ94_30325, LVJ94_47785, LVJ94_47830, fabG, LVJ94_50800, LVJ94_51295.
- trans-Tetradec-2-enoyl-[acp] => Tetradecanoyl-[acp]. Tetradecanoyl-[acp] + NAD+ <=> trans-Tetradec-2-enoyl-[acp] + NADH + H+ (R04966, EC 1.3.1.9). Catalysed by enoyl-[acyl-carrier protein] reductase I: LVJ94_38275.
- trans-Tetradec-2-enoyl-[acp] => Tetradecanoyl-[acp]. Tetradecanoyl-[acp] + NADP+ <=> trans-Tetradec-2-enoyl-[acp] + NADPH + H+ (R04967, EC 1.3.1.10, 1.3.1.104). Catalysed by enoyl-[acyl-carrier protein] reductase I: LVJ94_38275; enoyl-[acyl-carrier protein] reductase III: LVJ94_47840.
- Tetradecanoyl-[acp] + Malonyl-[acyl-carrier protein] => 3-Oxohexadecanoyl-[acp]. Tetradecanoyl-[acp] + Malonyl-[acyl-carrier protein] <=> 3-Oxohexadecanoyl-[acp] + CO2 + Acyl-carrier protein (R04968, EC 2.3.1.179, 2.3.1.41). Catalysed by 3-oxoacyl-[acyl-carrier-protein] synthase I: LVJ94_47795; 3-oxoacyl-[acyl-carrier-protein] synthase II: fabF, LVJ94_12795, LVJ94_16310, LVJ94_16315, LVJ94_22270, LVJ94_34335, LVJ94_34370, LVJ94_47805, LVJ94_47810, LVJ94_47815.
- 3-Oxohexadecanoyl-[acp] => (3R)-3-Hydroxypalmitoyl-[acyl-carrier protein]. (3R)-3-Hydroxypalmitoyl-[acyl-carrier protein] + NADP+ <=> 3-Oxohexadecanoyl-[acp] + NADPH + H+ (R04543, EC 1.1.1.100). Catalysed by 3-oxoacyl-[acyl-carrier protein] reductase: LVJ94_01415, LVJ94_10310, LVJ94_11535, LVJ94_12755, LVJ94_13915, LVJ94_15060, LVJ94_22485, LVJ94_26905, LVJ94_30325, LVJ94_47785, LVJ94_47830, fabG, LVJ94_50800, LVJ94_51295.
- trans-Hexadec-2-enoyl-[acp] => Hexadecanoyl-[acp]. Hexadecanoyl-[acp] + NAD+ <=> trans-Hexadec-2-enoyl-[acp] + NADH + H+ (R04969, EC 1.3.1.9). Catalysed by enoyl-[acyl-carrier protein] reductase I: LVJ94_38275.
- trans-Hexadec-2-enoyl-[acp] => Hexadecanoyl-[acp]. Hexadecanoyl-[acp] + NADP+ <=> trans-Hexadec-2-enoyl-[acp] + NADPH + H+ (R04970, EC 1.3.1.10, 1.3.1.104). Catalysed by enoyl-[acyl-carrier protein] reductase I: LVJ94_38275; enoyl-[acyl-carrier protein] reductase III: LVJ94_47840.
- (6Z,9Z,12Z,15Z,18Z,21Z)-Tetracosahexaenoyl-CoA => (2E,6Z,9Z,12Z,15Z,18Z,21Z)-Tetracosaheptaenoyl-CoA. (6Z,9Z,12Z,15Z,18Z,21Z)-Tetracosahexaenoyl-CoA + Oxygen <=> (2E,6Z,9Z,12Z,15Z,18Z,21Z)-Tetracosaheptaenoyl-CoA + Hydrogen peroxide (R07934, EC 1.3.3.6). Catalysed by acyl-CoA oxidase: LVJ94_32315.
- (6Z,9Z,12Z,15Z,18Z)-Tetracosapentaenoyl-CoA => (2E,6Z,9Z,12Z,15Z,18Z)-Tetracosahexaenoyl-CoA. (6Z,9Z,12Z,15Z,18Z)-Tetracosapentaenoyl-CoA + Oxygen <=> (2E,6Z,9Z,12Z,15Z,18Z)-Tetracosahexaenoyl-CoA + Hydrogen peroxide (R07950, EC 1.3.3.6). Catalysed by acyl-CoA oxidase: LVJ94_32315.
- Hexadecanoic acid => Palmitoyl-CoA. ATP + Hexadecanoic acid + CoA <=> AMP + Palmitoyl-CoA + Diphosphate (R01280, EC 6.2.1.3). Catalysed by long-chain-fatty-acid---CoA ligase: LVJ94_08425, LVJ94_13270, LVJ94_18620, LVJ94_25515, LVJ94_44700.
- Hexadecanoyl-[acp] => 3-Oxostearoyl-[acp]. Hexadecanoyl-[acp] + Malonyl-[acyl-carrier protein] <=> 3-Oxostearoyl-[acp] + Acyl-carrier protein + CO2 (R07762, EC 2.3.1.179, 2.3.1.41). Catalysed by 3-oxoacyl-[acyl-carrier-protein] synthase I: LVJ94_47795; 3-oxoacyl-[acyl-carrier-protein] synthase II: fabF, LVJ94_12795, LVJ94_16310, LVJ94_16315, LVJ94_22270, LVJ94_34335, LVJ94_34370, LVJ94_47805, LVJ94_47810, LVJ94_47815.
- 3-Oxostearoyl-[acp] => (3R)-3-Hydroxyoctadecanoyl-[acyl-carrier protein]. 3-Oxostearoyl-[acp] + NADPH + H+ <=> (3R)-3-Hydroxyoctadecanoyl-[acyl-carrier protein] + NADP+ (R07763, EC 1.1.1.100). Catalysed by 3-oxoacyl-[acyl-carrier protein] reductase: LVJ94_01415, LVJ94_10310, LVJ94_11535, LVJ94_12755, LVJ94_13915, LVJ94_15060, LVJ94_22485, LVJ94_26905, LVJ94_30325, LVJ94_47785, LVJ94_47830, fabG, LVJ94_50800, LVJ94_51295.
- (2E)-Octadecenoyl-[acp] => Octadecanoyl-[acyl-carrier protein]. (2E)-Octadecenoyl-[acp] + NADH + H+ <=> Octadecanoyl-[acyl-carrier protein] + NAD+ (R07765, EC 1.3.1.9). Catalysed by enoyl-[acyl-carrier protein] reductase I: LVJ94_38275.
- Links Octadecanoyl-[acyl-carrier protein] and Oleoyl-[acyl-carrier protein]. Octadecanoyl-[acyl-carrier protein] + 2 Reduced ferredoxin + Oxygen + 2 H+ <=> Oleoyl-[acyl-carrier protein] + 2 Oxidized ferredoxin + 2 H2O (R03370, EC 1.14.19.2). Catalysed by acyl-[acyl-carrier protein] desaturase: LVJ94_16330.
- Links Stearoyl-CoA and Oleoyl-CoA. Stearoyl-CoA + 2 Ferrocytochrome b5 + Oxygen + 2 H+ <=> Oleoyl-CoA + 2 Ferricytochrome b5 + 2 H2O (R02222, EC 1.14.19.1). Catalysed by stearoyl-CoA desaturase (Delta-9 desaturase): LVJ94_09390, LVJ94_30270.
- Links Stearoyl-CoA and Oleoyl-CoA. Stearoyl-CoA + NADPH + H+ + Oxygen <=> Oleoyl-CoA + NADP+ + 2 H2O (R12048, EC 1.14.19.-). Catalysed by NADPH-dependent stearoyl-CoA 9-desaturase: LVJ94_07615; stearoyl-CoA 9-desaturase NADPH oxidoreductase: LVJ94_07610.
- Malonate => Malonyl-CoA. ATP + Malonate + CoA <=> AMP + Diphosphate + Malonyl-CoA (R12300, EC 6.2.1.76, 6.2.1.-). Catalysed by malonyl-CoA/methylmalonyl-CoA synthetase: LVJ94_13190.

## Modules complete in this genome
- beta-Oxidation, acyl-CoA synthesis (M00086)
- Fatty acid biosynthesis, initiation (M00082)
- beta-Oxidation (M00087)
